AGORA 1.03 Brachyspira pilosicoli B2904: Vitamin B2 metabolism
Organism: Brachyspira pilosicoli B2904
13 reactions and 11 genes.

1. 3,4-Dihydroxy-2-butanone-4-phosphate synthase (DB4PS), EC 4.1.99.12
   D-ribulose 5-phosphate(2-) => 3,4-dihydroxy-2-butanone 4-phosphate + Formate + proton  (cytosol)
   Genes: 1133568.3.peg.2513

2. riboflavin synthase (RBFSa), EC 2.5.1.78, 2.5.1.9
   4-(1-D-Ribitylamino)-5-aminouracil + 3,4-dihydroxy-2-butanone 4-phosphate => 6,7-Dimethyl-8-(1-D-ribityl)lumazine + 2 Water + hydrogenphosphate  (cytosol)
   Genes: 1133568.3.peg.2512

3. riboflavin synthase (RBFSb), EC 2.5.1.9
   2 6,7-Dimethyl-8-(1-D-ribityl)lumazine => 4-(1-D-Ribitylamino)-5-aminouracil + Riboflavin  (cytosol)
   Genes: 1133568.3.peg.2514

4. flavin reductase (NAD) (FLVRx), EC 1.5.1.36, 1.5.1.41
   proton + Nicotinamide adenine dinucleotide - reduced + Riboflavin => Nicotinamide adenine dinucleotide + Reduced riboflavin  (cytosol)
   Genes: g.24488.CDS.665

5. Riboflavin Kinase (RBFK), EC 2.7.1.26
   ATP + Riboflavin => ADP + FMN + proton  (cytosol)
   Genes: 1133568.3.peg.2349

6. FMN Adenylyltransferase (FMNAT), EC 2.7.7.2
   ATP + FMN + proton => Flavin adenine dinucleotide oxidized + Diphosphate  (cytosol)
   Genes: 1133568.3.peg.2349

7. GTP cyclohydrolase II (GTPCII)
   GTP + 3 Water => 2,5-Diamino-6-hydroxy-4-(5-phosphoribosylamino)-pyrimidine + Formate + 2 proton + Diphosphate  (cytosol)
   Genes: g.24488.CDS.2108

8. diaminohydroxyphosphoribosylaminopyrimidine deaminase (DHPPDA)
   2,5-Diamino-6-hydroxy-4-(5-phosphoribosylamino)-pyrimidine + Water + proton => 5-Amino-6-(5-phosphoribosylamino)uracil + Ammonium  (cytosol)
   Genes: (g.24488.CDS.2445 and g.24488.CDS.2445) or g.24488.CDS.2692

9. 5-amino-6-(5-phosphoribosylamino)uracil reductase (APRAUR), EC 1.1.1.193
   5-Amino-6-(5-phosphoribosylamino)uracil + proton + Nicotinamide adenine dinucleotide phosphate - reduced => 5-Amino-6-(5-phosphoribitylamino)uracil + Nicotinamide adenine dinucleotide phosphate  (cytosol)
   Genes: 1133568.3.peg.2515

10. pyrimidine phosphatase (PMDPHT), EC 3.1.3.-, 3.1.3.104
   5-Amino-6-(5-phosphoribitylamino)uracil + Water => 4-(1-D-Ribitylamino)-5-aminouracil + hydrogenphosphate  (cytosol)
   Genes: unknown gene

11. GTP cyclohydrolase II (25drapp) (GTPCII2), EC 3.5.4.25
   GTP + 3 Water => 2,5-Diamino-6-(ribosylamino)-4-(3H)-pyrimidinone 5-phosphate + Formate + 2 proton + Diphosphate  (cytosol)
   Genes: 1133568.3.peg.2513

12. diaminohydroxyphosphoribosylaminopryrimidine deaminase (25drapp) (DHPPDA2), EC 3.5.4.26
   2,5-Diamino-6-(ribosylamino)-4-(3H)-pyrimidinone 5-phosphate + Water + proton => 5-Amino-6-(5-phosphoribosylamino)uracil + Ammonium  (cytosol)
   Genes: 1133568.3.peg.2515

13. 5-Nucleotidase (dTMP) (NTD5_a), EC 3.1.3.35, 3.1.3.5, 3.1.3.89
   Water + NMN => hydrogenphosphate + N-Ribosylnicotinamide  (cytosol)
   Genes: g.24488.CDS.1085 or g.24488.CDS.977

Genes: 1133568.3.peg.2515, 1133568.3.peg.2513, g.24488.CDS.2445, g.24488.CDS.2692, g.24488.CDS.665, 1133568.3.peg.2349, g.24488.CDS.2108, g.24488.CDS.1085, g.24488.CDS.977, 1133568.3.peg.2512, 1133568.3.peg.2514